Biosynthesis of amino acids - Cutibacterium acnes subsp. defendens ATCC 11828
KEGG pathway pad01230
Organism: Cutibacterium acnes subsp. defendens ATCC 11828 (Prokaryotes > Bacteria > Actinomycetota > Cutibacterium)
The steps and any description are KEGG's general ones. This genome's genes are matched to them by orthology.
Only part of this genome's gene assignments is listed here.
Class: Pathway map

This map presents a modular architecture of the biosynthesis pathways of twenty amino acids, which may be viewed as consisting of the core part and its extensions. The core part is the KEGG module for conversion of three-carbon compounds from glyceraldehyde-3P to pyruvate, together with the pathways around serine and glycine. This KEGG module is the most conserved one in the KEGG MODULE database and is found in almost all the completely sequenced genomes. The extensions are the pathways containing the reaction modules RM001, RM033, RM032, and RM002 for biosynthesis of branched-chain amino acids (left) and basic amino acids (bottom), and the pathways for biosynthesis of histidine and aromatic amino acids (top right). It is interesting to note that the so-called essential amino acids that cannot be synthesized in human and other organisms generally appear in these extensions. Furthermore, the bottom extension of basic amino acids appears to be most divergent containing multiple pathways for lysine biosynthesis and multiple gene sets for arginine biosynthesis.

Lysine biosynthesis, succinyl-DAP pathway, aspartate => lysine (module M00016, complete in this genome)
Step 1: L-Aspartate => 4-Phospho-L-aspartate. ATP + L-Aspartate <=> ADP + 4-Phospho-L-aspartate (R00480, EC 2.7.2.4). Catalysed by aspartate kinase: TIIST44_03475.
Step 2: 4-Phospho-L-aspartate => L-Aspartate 4-semialdehyde. L-Aspartate 4-semialdehyde + Orthophosphate + NADP+ <=> 4-Phospho-L-aspartate + NADPH + H+ (R02291, EC 1.2.1.11). Catalysed by aspartate-semialdehyde dehydrogenase: TIIST44_06290.
Step 3: L-Aspartate 4-semialdehyde => (2S,4S)-4-Hydroxy-2,3,4,5-tetrahydrodipicolinate. L-Aspartate 4-semialdehyde + Pyruvate <=> (2S,4S)-4-Hydroxy-2,3,4,5-tetrahydrodipicolinate + H2O (R10147, EC 4.3.3.7). Catalysed by 4-hydroxy-tetrahydrodipicolinate synthase: TIIST44_02770, TIIST44_11290.
Step 4: (2S,4S)-4-Hydroxy-2,3,4,5-tetrahydrodipicolinate => 2,3,4,5-Tetrahydrodipicolinate. 2,3,4,5-Tetrahydrodipicolinate + NAD+ + H2O <=> (2S,4S)-4-Hydroxy-2,3,4,5-tetrahydrodipicolinate + NADH + H+ (R04198, EC 1.17.1.8). Catalysed by 4-hydroxy-tetrahydrodipicolinate reductase: TIIST44_00340. Alternatively: 2,3,4,5-Tetrahydrodipicolinate + NADP+ + H2O <=> (2S,4S)-4-Hydroxy-2,3,4,5-tetrahydrodipicolinate + NADPH + H+ (R04199, EC 1.17.1.8). Catalysed by 4-hydroxy-tetrahydrodipicolinate reductase: TIIST44_00340.
Step 5: 2,3,4,5-Tetrahydrodipicolinate => N-Succinyl-2-L-amino-6-oxoheptanedioate. Succinyl-CoA + 2,3,4,5-Tetrahydrodipicolinate + H2O <=> CoA + N-Succinyl-2-L-amino-6-oxoheptanedioate (R04365, EC 2.3.1.117). Catalysed by 2,3,4,5-tetrahydropyridine-2,6-dicarboxylate N-succinyltransferase: TIIST44_11345.
Step 6: N-Succinyl-2-L-amino-6-oxoheptanedioate => N-Succinyl-LL-2,6-diaminoheptanedioate. N-Succinyl-LL-2,6-diaminoheptanedioate + 2-Oxoglutarate <=> N-Succinyl-2-L-amino-6-oxoheptanedioate + L-Glutamate (R04475, EC 2.6.1.17). Catalysed by acetylornithine/N-succinyldiaminopimelate aminotransferase: TIIST44_07810.
Step 7: N-Succinyl-LL-2,6-diaminoheptanedioate => LL-2,6-Diaminoheptanedioate. N-Succinyl-LL-2,6-diaminoheptanedioate + H2O <=> Succinate + LL-2,6-Diaminoheptanedioate (R02734, EC 3.5.1.18). Catalysed by succinyl-diaminopimelate desuccinylase: TIIST44_11320.
Step 8: LL-2,6-Diaminoheptanedioate <=> meso-2,6-Diaminoheptanedioate (R02735, EC 5.1.1.7). Catalysed by diaminopimelate epimerase: TIIST44_09530.
Step 9: meso-2,6-Diaminoheptanedioate => L-Lysine. meso-2,6-Diaminoheptanedioate <=> L-Lysine + CO2 (R00451, EC 4.1.1.20). Catalysed by diaminopimelate decarboxylase: TIIST44_08325.

Histidine biosynthesis, PRPP => histidine (module M00026, complete in this genome)
Step 1: 5-Phospho-alpha-D-ribose 1-diphosphate => 1-(5-Phospho-D-ribosyl)-ATP. 1-(5-Phospho-D-ribosyl)-ATP + Diphosphate <=> ATP + 5-Phospho-alpha-D-ribose 1-diphosphate (R01071, EC 2.4.2.17). Catalysed by ATP phosphoribosyltransferase: hisG (TIIST44_00065).
Step 2: 1-(5-Phospho-D-ribosyl)-ATP => Phosphoribosyl-AMP. 1-(5-Phospho-D-ribosyl)-ATP + H2O <=> Phosphoribosyl-AMP + Diphosphate (R04035, EC 3.6.1.31). Catalysed by phosphoribosyl-ATP pyrophosphohydrolase: hisE (TIIST44_00070).
Step 3: Phosphoribosyl-AMP => 5-(5-Phospho-D-ribosylaminoformimino)-1-(5-phosphoribosyl)-imidazole-4-carboxamide. Phosphoribosyl-AMP + H2O <=> 5-(5-Phospho-D-ribosylaminoformimino)-1-(5-phosphoribosyl)-imidazole-4-carboxamide (R04037, EC 3.5.4.19). Catalysed by phosphoribosyl-AMP cyclohydrolase: hisI (TIIST44_09010).
Step 4: 5-(5-Phospho-D-ribosylaminoformimino)-1-(5-phosphoribosyl)-imidazole-4-carboxamide <=> N-(5'-Phospho-D-1'-ribulosylformimino)-5-amino-1-(5''-phospho-D-ribosyl)-4-imidazolecarboxamide (R04640, EC 5.3.1.16). Catalysed by phosphoribosyl isomerase A: TIIST44_08855.
Step 5: N-(5'-Phospho-D-1'-ribulosylformimino)-5-amino-1-(5''-phospho-D-ribosyl)-4-imidazolecarboxamide => D-erythro-1-(Imidazol-4-yl)glycerol 3-phosphate. N-(5'-Phospho-D-1'-ribulosylformimino)-5-amino-1-(5''-phospho-D-ribosyl)-4-imidazolecarboxamide + L-Glutamine <=> D-erythro-1-(Imidazol-4-yl)glycerol 3-phosphate + 1-(5'-Phosphoribosyl)-5-amino-4-imidazolecarboxamide + L-Glutamate (R04558, EC 4.3.2.10). Catalysed by imidazole glycerol-phosphate synthase subunit HisF: TIIST44_07655; imidazole glycerol-phosphate synthase subunit HisH: TIIST44_08860.
Step 6: D-erythro-1-(Imidazol-4-yl)glycerol 3-phosphate => 3-(Imidazol-4-yl)-2-oxopropyl phosphate. D-erythro-1-(Imidazol-4-yl)glycerol 3-phosphate <=> 3-(Imidazol-4-yl)-2-oxopropyl phosphate + H2O (R03457, EC 4.2.1.19). Catalysed by imidazoleglycerol-phosphate dehydratase: TIIST44_08865.
Step 7: 3-(Imidazol-4-yl)-2-oxopropyl phosphate => L-Histidinol phosphate. L-Histidinol phosphate + 2-Oxoglutarate <=> 3-(Imidazol-4-yl)-2-oxopropyl phosphate + L-Glutamate (R03243, EC 2.6.1.9). Catalysed by histidinol-phosphate aminotransferase: TIIST44_08870.
Step 8: L-Histidinol phosphate => L-Histidinol. L-Histidinol phosphate + H2O <=> L-Histidinol + Orthophosphate (R03013, EC 3.1.3.15). Catalysed by histidinol-phosphatase: TIIST44_08260.
Step 9: L-Histidinol => L-Histidinal. L-Histidinol + NAD+ <=> L-Histidinal + NADH + H+ (R03012, EC 1.1.1.23). Catalysed by histidinol dehydrogenase: hisD (TIIST44_08875).
Step 10: L-Histidinal => L-Histidine. L-Histidinal + H2O + NAD+ <=> L-Histidine + NADH + H+ (R01163, EC 1.1.1.23). Catalysed by histidinol dehydrogenase: hisD.

Glycolysis, core module involving three-carbon compounds (module M00002, complete in this genome)
Step 1: Glycerone phosphate <=> D-Glyceraldehyde 3-phosphate. D-Glyceraldehyde 3-phosphate <=> Glycerone phosphate (R01015, EC 5.3.1.1). Catalysed by triosephosphate isomerase (TIM): tpiA (TIIST44_10385).
Step 2: D-Glyceraldehyde 3-phosphate <=> 3-Phospho-D-glyceroyl phosphate. D-Glyceraldehyde 3-phosphate + Orthophosphate + NAD+ <=> 3-Phospho-D-glyceroyl phosphate + NADH + H+ (R01061, EC 1.2.1.12). Catalysed by glyceraldehyde 3-phosphate dehydrogenase (phosphorylating): TIIST44_10395.
Step 3: 3-Phospho-D-glyceroyl phosphate <=> 3-Phospho-D-glycerate. ATP + 3-Phospho-D-glycerate <=> ADP + 3-Phospho-D-glyceroyl phosphate (R01512, EC 2.7.2.3). Catalysed by phosphoglycerate kinase: TIIST44_10390.
Step 4: 3-Phospho-D-glycerate <=> 2-Phospho-D-glycerate. 2-Phospho-D-glycerate <=> 3-Phospho-D-glycerate (R01518, EC 5.4.2.11). Catalysed by 2,3-bisphosphoglycerate-dependent phosphoglycerate mutase: TIIST44_06535, TIIST44_10425.
Step 5: 2-Phospho-D-glycerate <=> Phosphoenolpyruvate. 2-Phospho-D-glycerate <=> Phosphoenolpyruvate + H2O (R00658, EC 4.2.1.11). Catalysed by enolase 1/2/3: eno (TIIST44_07490).
Step 6: Phosphoenolpyruvate => Pyruvate. ATP + Pyruvate <=> ADP + Phosphoenolpyruvate (R00200, EC 2.7.1.40). Catalysed by pyruvate kinase: TIIST44_10595.

Threonine biosynthesis, aspartate => homoserine => threonine (module M00018, complete in this genome)
Step 1: L-Aspartate => 4-Phospho-L-aspartate. Reaction R00480 (TIIST44_03475), as in step 1 of module M00016.
Step 2: 4-Phospho-L-aspartate => L-Aspartate 4-semialdehyde. Reaction R02291 (TIIST44_06290), as in step 2 of module M00016.
Step 3: L-Aspartate 4-semialdehyde => L-Homoserine. L-Homoserine + NAD+ <=> L-Aspartate 4-semialdehyde + NADH + H+ (R01773, EC 1.1.1.3). Catalysed by homoserine dehydrogenase: TIIST44_08330. Alternatively: L-Homoserine + NADP+ <=> L-Aspartate 4-semialdehyde + NADPH + H+ (R01775, EC 1.1.1.3). Catalysed by homoserine dehydrogenase: TIIST44_08330.
Step 4: L-Homoserine => O-Phospho-L-homoserine. ATP + L-Homoserine <=> ADP + O-Phospho-L-homoserine (R01771, EC 2.7.1.39). Catalysed by homoserine kinase: TIIST44_08340.
Step 5: O-Phospho-L-homoserine => L-Threonine. O-Phospho-L-homoserine + H2O <=> L-Threonine + Orthophosphate (R01466, EC 4.2.3.1). Catalysed by threonine synthase: TIIST44_08335.

Pentose phosphate pathway, non-oxidative phase, fructose-6P => ribose-5P (module M00007, complete in this genome)
Step 1: D-Fructose 6-phosphate + D-Glyceraldehyde 3-phosphate <=> D-Erythrose 4-phosphate + D-Xylulose 5-phosphate (R01067, EC 2.2.1.1). Catalysed by transketolase: TIIST44_04405.
Step 2: D-Erythrose 4-phosphate + D-Fructose 6-phosphate <=> Sedoheptulose 7-phosphate + D-Glyceraldehyde 3-phosphate. Sedoheptulose 7-phosphate + D-Glyceraldehyde 3-phosphate <=> D-Erythrose 4-phosphate + D-Fructose 6-phosphate (R08575, EC 2.2.1.2). Catalysed by transaldolase: TIIST44_07010.
Step 3: Sedoheptulose 7-phosphate + D-Glyceraldehyde 3-phosphate <=> D-Ribose 5-phosphate + D-Xylulose 5-phosphate (R01641, EC 2.2.1.1). Catalysed by transketolase: TIIST44_04405.
Step 4: D-Xylulose 5-phosphate <=> D-Ribulose 5-phosphate. D-Ribulose 5-phosphate <=> D-Xylulose 5-phosphate (R01529, EC 5.1.3.1). Catalysed by ribulose-phosphate 3-epimerase: TIIST44_08635.
Step 5: D-Ribulose 5-phosphate <=> D-Ribose 5-phosphate. D-Ribose 5-phosphate <=> D-Ribulose 5-phosphate (R01056, EC 5.3.1.6). Catalysed by ribose 5-phosphate isomerase B: TIIST44_00925, TIIST44_04435.

Serine biosynthesis, glycerate-3P => serine (module M00020, complete in this genome)
Step 1: 3-Phospho-D-glycerate <=> 3-Phosphonooxypyruvate. 3-Phospho-D-glycerate + NAD+ <=> 3-Phosphonooxypyruvate + NADH + H+ (R01513, EC 1.1.1.95). Catalysed by D-3-phosphoglycerate dehydrogenase / 2-oxoglutarate reductase: TIIST44_04455, TIIST44_08255.
Step 2: 3-Phosphonooxypyruvate <=> O-Phospho-L-serine. O-Phospho-L-serine + 2-Oxoglutarate <=> 3-Phosphonooxypyruvate + L-Glutamate (R04173, EC 2.6.1.52). Catalysed by phosphoserine aminotransferase: TIIST44_07170.
Step 3: O-Phospho-L-serine => L-Serine. O-Phospho-L-serine + H2O <=> L-Serine + Orthophosphate (R00582, EC 3.1.3.3). Catalysed by phosphoserine phosphatase: TIIST44_03030.

Citrate cycle, first carbon oxidation, oxaloacetate => 2-oxoglutarate (module M00010, complete in this genome)
Step 1: Oxaloacetate + Acetyl-CoA => Citrate. Citrate + CoA <=> Acetyl-CoA + H2O + Oxaloacetate (R00351, EC 2.3.3.1). Catalysed by citrate synthase: TIIST44_00095, TIIST44_04175.
Step 2: Citrate => Isocitrate. Citrate <=> cis-Aconitate + H2O (R01325, EC 4.2.1.3). Catalysed by aconitate hydratase: TIIST44_09315. Then: Isocitrate <=> cis-Aconitate + H2O (R01900, EC 4.2.1.3). Catalysed by aconitate hydratase: TIIST44_09315. Alternatively: Citrate <=> Isocitrate (R01324, EC 4.2.1.3). Catalysed by aconitate hydratase: TIIST44_09315.
Step 3: Isocitrate => 2-Oxoglutarate. Isocitrate + NADP+ <=> Oxalosuccinate + NADPH + H+ (R01899, EC 1.1.1.42). Catalysed by isocitrate dehydrogenase: TIIST44_01510. Then: Oxalosuccinate <=> 2-Oxoglutarate + CO2 (R00268, EC 1.1.1.42). Catalysed by isocitrate dehydrogenase: TIIST44_01510. Alternatively: Isocitrate + NADP+ <=> 2-Oxoglutarate + CO2 + NADPH + H+ (R00267, EC 1.1.1.42). Catalysed by isocitrate dehydrogenase: TIIST44_01510.

Proline biosynthesis, glutamate => proline (module M00015, complete in this genome)
Step 1: L-Glutamate => L-Glutamyl 5-phosphate. ATP + L-Glutamate <=> ADP + L-Glutamyl 5-phosphate (R00239, EC 2.7.2.11). Catalysed by glutamate 5-kinase: TIIST44_10305.
Step 2: L-Glutamyl 5-phosphate => L-Glutamate 5-semialdehyde. L-Glutamate 5-semialdehyde + Orthophosphate + NADP+ <=> L-Glutamyl 5-phosphate + NADPH + H+ (R03313, EC 1.2.1.41). Catalysed by glutamate-5-semialdehyde dehydrogenase: TIIST44_10300.
Step 3: L-Glutamate 5-semialdehyde => (S)-1-Pyrroline-5-carboxylate. L-Glutamate 5-semialdehyde <=> (S)-1-Pyrroline-5-carboxylate + H2O (R03314). Non-enzymatic.
Step 4: (S)-1-Pyrroline-5-carboxylate => L-Proline. L-Proline + NADP+ <=> (S)-1-Pyrroline-5-carboxylate + NADPH + H+ (R01251, EC 1.5.1.2). Catalysed by pyrroline-5-carboxylate reductase: TIIST44_06295.

Arginine biosynthesis, ornithine => arginine (module M00844, complete in this genome)
Step 1: Carbamoyl phosphate + L-Ornithine => L-Citrulline. Carbamoyl phosphate + L-Ornithine <=> Orthophosphate + L-Citrulline (R01398, EC 2.1.3.3). Catalysed by ornithine carbamoyltransferase: TIIST44_11545.
Step 2: L-Citrulline + L-Aspartate => N-(L-Arginino)succinate. ATP + L-Citrulline + L-Aspartate <=> AMP + Diphosphate + N-(L-Arginino)succinate (R01954, EC 6.3.4.5). Catalysed by argininosuccinate synthase: TIIST44_03825.
Step 3: N-(L-Arginino)succinate => L-Arginine + Fumarate. N-(L-Arginino)succinate <=> Fumarate + L-Arginine (R01086, EC 4.3.2.1). Catalysed by argininosuccinate lyase: TIIST44_07815.

Cysteine biosynthesis, serine => cysteine (module M00021, complete in this genome)
Step 1: L-Serine => O-Acetyl-L-serine. L-Serine + Acetyl-CoA <=> O-Acetyl-L-serine + CoA (R00586, EC 2.3.1.30). Catalysed by serine O-acetyltransferase: TIIST44_01645.
Step 2: O-Acetyl-L-serine + Hydrogen sulfide => L-Cysteine. O-Acetyl-L-serine + Hydrogen sulfide <=> L-Cysteine + Acetate (R00897, EC 2.5.1.47). Catalysed by cysteine synthase: TIIST44_09825.

Valine/isoleucine biosynthesis, pyruvate => valine / 2-oxobutanoate => isoleucine (module M00019, partly present)
Step 1: Pyruvate => (S)-2-Acetolactate. Reaction R00226.
Step 2: (S)-2-Acetolactate <=> 3-Hydroxy-3-methyl-2-oxobutanoic acid (R05071, EC 1.1.1.86). Catalysed by ketol-acid reductoisomerase: TIIST44_07670.
Step 3: 3-Hydroxy-3-methyl-2-oxobutanoic acid => (R)-2,3-Dihydroxy-3-methylbutanoate. (R)-2,3-Dihydroxy-3-methylbutanoate + NADP+ <=> 3-Hydroxy-3-methyl-2-oxobutanoic acid + NADPH + H+ (R04440, EC 1.1.1.86). Catalysed by ketol-acid reductoisomerase: TIIST44_07670.
- Alternative to steps 2-3: (S)-2-Acetolactate => (R)-2,3-Dihydroxy-3-methylbutanoate. (R)-2,3-Dihydroxy-3-methylbutanoate + NADP+ <=> (S)-2-Acetolactate + NADPH + H+ (R04439, EC 1.1.1.86). Catalysed by ketol-acid reductoisomerase: TIIST44_07670.
Step 4: (R)-2,3-Dihydroxy-3-methylbutanoate => 3-Methyl-2-oxobutanoic acid. Reaction R04441.
Step 5: 3-Methyl-2-oxobutanoic acid <=> L-Valine. L-Valine + 2-Oxoglutarate <=> 3-Methyl-2-oxobutanoic acid + L-Glutamate (R01214, EC 2.6.1.42). Catalysed by branched-chain amino acid aminotransferase: TIIST44_07690.
Step 6: New starting compound: 2-Oxobutanoate => (S)-2-Aceto-2-hydroxybutanoate. Reaction R08648.
Step 7: (S)-2-Aceto-2-hydroxybutanoate <=> (R)-3-Hydroxy-3-methyl-2-oxopentanoate (R05069, EC 1.1.1.86). Catalysed by ketol-acid reductoisomerase: TIIST44_07670.
Step 8: (R)-3-Hydroxy-3-methyl-2-oxopentanoate => (R)-2,3-Dihydroxy-3-methylpentanoate. (R)-2,3-Dihydroxy-3-methylpentanoate + NADP+ <=> (R)-3-Hydroxy-3-methyl-2-oxopentanoate + NADPH + H+ (R05068, EC 1.1.1.86). Catalysed by ketol-acid reductoisomerase: TIIST44_07670.
Step 9: (R)-2,3-Dihydroxy-3-methylpentanoate => (S)-3-Methyl-2-oxopentanoic acid. Reaction R05070.
Step 10: (S)-3-Methyl-2-oxopentanoic acid <=> L-Isoleucine. L-Isoleucine + 2-Oxoglutarate <=> (S)-3-Methyl-2-oxopentanoic acid + L-Glutamate (R02199, EC 2.6.1.42). Catalysed by branched-chain amino acid aminotransferase: TIIST44_07690.

Shikimate pathway, phosphoenolpyruvate + erythrose-4P => chorismate (module M00022, partly present)
Step 1: Phosphoenolpyruvate + D-Erythrose 4-phosphate => 2-Dehydro-3-deoxy-D-arabino-heptonate 7-phosphate. Phosphoenolpyruvate + D-Erythrose 4-phosphate + H2O <=> 2-Dehydro-3-deoxy-D-arabino-heptonate 7-phosphate + Orthophosphate (R01826, EC 2.5.1.54). Catalysed by 3-deoxy-7-phosphoheptulonate synthase: TIIST44_10815.
Step 2: 2-Dehydro-3-deoxy-D-arabino-heptonate 7-phosphate => 3-Dehydroquinate. 2-Dehydro-3-deoxy-D-arabino-heptonate 7-phosphate <=> 3-Dehydroquinate + Orthophosphate (R03083, EC 4.2.3.4). Catalysed by 3-dehydroquinate synthase: TIIST44_08715.
Step 3: 3-Dehydroquinate => 3-Dehydroshikimate. 3-Dehydroquinate <=> 3-Dehydroshikimate + H2O (R03084, EC 4.2.1.10). Catalysed by 3-dehydroquinate dehydratase II: TIIST44_01240.
Step 4: 3-Dehydroshikimate => Shikimate. Reaction R02413.
Step 5: Shikimate => Shikimate 3-phosphate. ATP + Shikimate <=> ADP + Shikimate 3-phosphate (R02412, EC 2.7.1.71). Catalysed by shikimate kinase: TIIST44_08720.
Step 6: Shikimate 3-phosphate => 5-O-(1-Carboxyvinyl)-3-phosphoshikimate. Phosphoenolpyruvate + Shikimate 3-phosphate <=> Orthophosphate + 5-O-(1-Carboxyvinyl)-3-phosphoshikimate (R03460, EC 2.5.1.19). Catalysed by 3-phosphoshikimate 1-carboxyvinyltransferase: TIIST44_08275.
Step 7: 5-O-(1-Carboxyvinyl)-3-phosphoshikimate => Chorismate. 5-O-(1-Carboxyvinyl)-3-phosphoshikimate <=> Chorismate + Orthophosphate (R01714, EC 4.2.3.5). Catalysed by chorismate synthase: TIIST44_08725.

Ornithine biosynthesis, glutamate => ornithine (module M00028, partly present)
Step 1: L-Glutamate => N-Acetyl-L-glutamate. Acetyl-CoA + L-Glutamate <=> CoA + N-Acetyl-L-glutamate (R00259, EC 2.3.1.1). Catalysed by glutamate N-acetyltransferase / amino-acid N-acetyltransferase: TIIST44_07800.
Step 2: N-Acetyl-L-glutamate => N-Acetyl-L-glutamate 5-phosphate. ATP + N-Acetyl-L-glutamate <=> ADP + N-Acetyl-L-glutamate 5-phosphate (R02649, EC 2.7.2.8). Catalysed by acetylglutamate kinase: TIIST44_07805.
Step 3: N-Acetyl-L-glutamate 5-phosphate => N-Acetyl-L-glutamate 5-semialdehyde. Reaction R03443.
Step 4: N-Acetyl-L-glutamate 5-semialdehyde => N-Acetylornithine. N-Acetylornithine + 2-Oxoglutarate <=> N-Acetyl-L-glutamate 5-semialdehyde + L-Glutamate (R02283, EC 2.6.1.11). Catalysed by acetylornithine/N-succinyldiaminopimelate aminotransferase: TIIST44_07810.
Step 5: N-Acetylornithine => L-Ornithine. N-Acetylornithine + L-Glutamate <=> L-Ornithine + N-Acetyl-L-glutamate (R02282, EC 2.3.1.35). Catalysed by glutamate N-acetyltransferase / amino-acid N-acetyltransferase: TIIST44_07800.

Tryptophan biosynthesis, chorismate => tryptophan (module M00023, partly present)
Step 1: Chorismate => Anthranilate. Reaction R00985 or R00986.
Step 2: Anthranilate => N-(5-Phospho-D-ribosyl)anthranilate. Reaction R01073.
Step 3: N-(5-Phospho-D-ribosyl)anthranilate <=> 1-(2-Carboxyphenylamino)-1-deoxy-D-ribulose 5-phosphate (R03509, EC 5.3.1.24). Catalysed by phosphoribosyl isomerase A: TIIST44_08855.
Step 4: 1-(2-Carboxyphenylamino)-1-deoxy-D-ribulose 5-phosphate => Indoleglycerol phosphate. 1-(2-Carboxyphenylamino)-1-deoxy-D-ribulose 5-phosphate <=> Indoleglycerol phosphate + CO2 + H2O (R03508, EC 4.1.1.48). Catalysed by indole-3-glycerol phosphate synthase: TIIST44_08990.
Step 5: Indoleglycerol phosphate => L-Tryptophan. L-Serine + Indoleglycerol phosphate <=> L-Tryptophan + D-Glyceraldehyde 3-phosphate + H2O (R02722, EC 4.2.1.20). Catalysed by tryptophan synthase alpha chain: trpA (TIIST44_08980); tryptophan synthase beta chain: TIIST44_08985.

Tyrosine biosynthesis, chorismate => HPP => tyrosine (module M00025, partly present)
Step 1: Chorismate <=> Prephenate (R01715, EC 5.4.99.5). Catalysed by chorismate mutase: TIIST44_01650.
Step 2: Prephenate => 3-(4-Hydroxyphenyl)pyruvate. Prephenate + NAD+ <=> 3-(4-Hydroxyphenyl)pyruvate + CO2 + NADH + H+ (R01728, EC 1.3.1.12). Catalysed by prephenate dehydrogenase: TIIST44_08585.
Step 3: 3-(4-Hydroxyphenyl)pyruvate => L-Tyrosine. L-Tyrosine + 2-Oxoglutarate <=> 3-(4-Hydroxyphenyl)pyruvate + L-Glutamate (R00734, EC 2.6.1.9). Catalysed by histidinol-phosphate aminotransferase: TIIST44_08870.

Cysteine biosynthesis, methionine => cysteine (module M00609, partly present)
Step 1: L-Methionine => S-Adenosyl-L-methionine. Orthophosphate + Diphosphate + S-Adenosyl-L-methionine <=> ATP + L-Methionine + H2O (R00177, EC 2.5.1.6). Catalysed by S-adenosylmethionine synthetase: TIIST44_08665.
Step 2: S-Adenosyl-L-methionine => S-Adenosyl-L-homocysteine. Reaction R10404.
Step 3: S-Adenosyl-L-homocysteine => S-Ribosyl-L-homocysteine. S-Adenosyl-L-homocysteine + H2O <=> S-Ribosyl-L-homocysteine + Adenine (R00194, EC 3.2.2.9). Catalysed by adenosylhomocysteine nucleosidase: TIIST44_09170.
Step 4: S-Ribosyl-L-homocysteine => L-Homocysteine. S-Ribosyl-L-homocysteine <=> (S)-4,5-Dihydroxypentane-2,3-dione + L-Homocysteine (R01291, EC 4.4.1.21). Catalysed by S-ribosylhomocysteine lyase: TIIST44_06990.
Step 5: L-Homocysteine => L-Cystathionine. Reaction R10305.
Step 6: L-Cystathionine => L-Cysteine. Reaction R01001.

Formaldehyde assimilation, ribulose monophosphate pathway (module M00345, partly present)
Step 1: D-Ribulose 5-phosphate + Formaldehyde <=> D-arabino-Hex-3-ulose 6-phosphate. Reaction R05338.
Step 2: D-arabino-Hex-3-ulose 6-phosphate <=> D-Fructose 6-phosphate. Reaction R05339.
Step 3: D-Fructose 6-phosphate <=> D-Fructose 1,6-bisphosphate. ATP + D-Fructose 6-phosphate <=> ADP + D-Fructose 1,6-bisphosphate (R00756, EC 2.7.1.11). Catalysed by 6-phosphofructokinase 1: TIIST44_04140; 6-phosphofructokinase 2: TIIST44_05370; ATP-dependent phosphofructokinase / diphosphate-dependent phosphofructokinase: TIIST44_05090.
Step 4: D-Fructose 1,6-bisphosphate <=> D-Glyceraldehyde 3-phosphate. D-Fructose 1,6-bisphosphate <=> Glycerone phosphate + D-Glyceraldehyde 3-phosphate (R01068, EC 4.1.2.13). Catalysed by fructose-bisphosphate aldolase, class I: TIIST44_02895; fructose-bisphosphate aldolase, class II: TIIST44_02835.

Further reactions
- O-Succinyl-L-homoserine => L-Cystathionine. O-Succinyl-L-homoserine + L-Cysteine <=> L-Cystathionine + Succinate (R03260, EC 2.5.1.48). Catalysed by cystathionine gamma-synthase: TIIST44_06660.
- D-erythro-3-Methylmalate => 2-Oxobutanoate. 2-Oxobutanoate + CO2 + NADH + H+ <=> D-erythro-3-Methylmalate + NAD+ (R00994, EC 1.1.1.85). Catalysed by 3-isopropylmalate dehydrogenase: TIIST44_07685.
- Phenylpyruvate => L-Phenylalanine. L-Phenylalanine + 2-Oxoglutarate <=> Phenylpyruvate + L-Glutamate (R00694, EC 2.6.1.9). Catalysed by histidinol-phosphate aminotransferase: TIIST44_08870.
- D-Ribose 5-phosphate => 5-Phospho-alpha-D-ribose 1-diphosphate. ATP + D-Ribose 5-phosphate <=> AMP + 5-Phospho-alpha-D-ribose 1-diphosphate (R01049, EC 2.7.6.1). Catalysed by ribose-phosphate pyrophosphokinase: TIIST44_07435.
- 3-Methyl-2-oxobutanoic acid => alpha-Isopropylmalate. alpha-Isopropylmalate + CoA <=> Acetyl-CoA + 3-Methyl-2-oxobutanoic acid + H2O (R01213, EC 2.3.3.13). Catalysed by 2-isopropylmalate synthase: TIIST44_09945.
- (2R,3S)-3-Isopropylmalate => 4-Methyl-2-oxopentanoate. (2R,3S)-3-Isopropylmalate + NAD+ <=> 4-Methyl-2-oxopentanoate + CO2 + NADH + H+ (R10052, EC 1.1.1.85). Catalysed by 3-isopropylmalate dehydrogenase: TIIST44_07685.
- L-Glutamate => L-Glutamine. ATP + L-Glutamate + Ammonia <=> ADP + Orthophosphate + L-Glutamine (R00253, EC 6.3.1.2). Catalysed by glutamine synthetase: TIIST44_11125, TIIST44_11160.
- L-Glutamine => L-Glutamate. 2 L-Glutamate + NADP+ <=> L-Glutamine + 2-Oxoglutarate + NADPH + H+ (R00114, EC 1.4.1.13). Catalysed by glutamate synthase (NADPH) large chain: TIIST44_08970; glutamate synthase (NADPH) small chain: TIIST44_08965.
- Glycine <=> L-Serine. 5,10-Methylenetetrahydrofolate + Glycine + H2O <=> Tetrahydrofolate + L-Serine (R00945, EC 2.1.2.1). Catalysed by glycine hydroxymethyltransferase: TIIST44_06560.
- L-Serine => Pyruvate. L-Serine <=> Pyruvate + Ammonia (R00220, EC 4.3.1.17). Catalysed by L-serine dehydratase: TIIST44_06720.
- (S)-1-Pyrroline-5-carboxylate => L-Proline. L-Proline + NAD+ <=> (S)-1-Pyrroline-5-carboxylate + NADH + H+ (R01248, EC 1.5.1.2). Catalysed by pyrroline-5-carboxylate reductase: TIIST44_06295.
- O-Phospho-L-serine => L-Cysteine. O-Phospho-L-serine + Hydrogen sulfide <=> L-Cysteine + Orthophosphate (R07274, EC 2.5.1.47). Catalysed by cysteine synthase: TIIST44_09825.
- L-Histidinol => L-Histidine. L-Histidinol + 2 NAD+ + H2O <=> L-Histidine + 2 NADH + 2 H+ (R01158, EC 1.1.1.23). Catalysed by histidinol dehydrogenase: hisD.
- L-Leucine <=> 4-Methyl-2-oxopentanoate. L-Leucine + 2-Oxoglutarate <=> 4-Methyl-2-oxopentanoate + L-Glutamate (R01090, EC 2.6.1.42). Catalysed by branched-chain amino acid aminotransferase: TIIST44_07690.

Modules complete in this genome
- Serine biosynthesis, glycerate-3P => serine (M00020)
- Cysteine biosynthesis, serine => cysteine (M00021)
- Histidine biosynthesis, PRPP => histidine (M00026)
- Citrate cycle, first carbon oxidation, oxaloacetate => 2-oxoglutarate (M00010)
- Glycolysis, core module involving three-carbon compounds (M00002)
- PRPP biosynthesis, ribose-5P => PRPP (M00005)
- Pentose phosphate pathway, non-oxidative phase, fructose-6P => ribose-5P (M00007)
- Proline biosynthesis, glutamate => proline (M00015)
- Lysine biosynthesis, succinyl-DAP pathway, aspartate => lysine (M00016)
- Threonine biosynthesis, aspartate => homoserine => threonine (M00018)
- Arginine biosynthesis, ornithine => arginine (M00844)
